# Phenylalanine, tyrosine and tryptophan biosynthesis - Rhodococcus sp. 21391
KEGG pathway rhzq00400
Organism: Rhodococcus sp. 21391 (Prokaryotes > Bacteria > Actinomycetota > Rhodococcus)
Derived from the reference map by orthology, which does not show that the pathway is active here.
Only part of this genome's gene assignments is listed here.
Class: Metabolism > Amino acid metabolism

[Shikimate pathway, phosphoenolpyruvate + erythrose-4P => chorismate (module M00022, complete in this genome)]
Step 1: Phosphoenolpyruvate + D-Erythrose 4-phosphate => 2-Dehydro-3-deoxy-D-arabino-heptonate 7-phosphate. Phosphoenolpyruvate + D-Erythrose 4-phosphate + H2O <=> 2-Dehydro-3-deoxy-D-arabino-heptonate 7-phosphate + Orthophosphate (R01826, EC 2.5.1.54). Catalysed by 3-deoxy-7-phosphoheptulonate synthase: GO592_08750.
Step 2: 2-Dehydro-3-deoxy-D-arabino-heptonate 7-phosphate => 3-Dehydroquinate. Reaction R03083.
Step 3: 3-Dehydroquinate <=> 3-Dehydroshikimate. 3-Dehydroquinate <=> 3-Dehydroshikimate + H2O (R03084, EC 4.2.1.10). Catalysed by 3-dehydroquinate dehydratase II: aroQ (GO592_07465).
Step 4: 3-Dehydroshikimate <=> Shikimate. Reaction R02413.
Step 5: Shikimate => Shikimate 3-phosphate. Reaction R02412.
Step 6: Shikimate 3-phosphate <=> 5-O-(1-Carboxyvinyl)-3-phosphoshikimate. Phosphoenolpyruvate + Shikimate 3-phosphate <=> Orthophosphate + 5-O-(1-Carboxyvinyl)-3-phosphoshikimate (R03460, EC 2.5.1.19). Catalysed by 3-phosphoshikimate 1-carboxyvinyltransferase: aroA (GO592_17885).
Step 7: 5-O-(1-Carboxyvinyl)-3-phosphoshikimate => Chorismate. 5-O-(1-Carboxyvinyl)-3-phosphoshikimate <=> Chorismate + Orthophosphate (R01714, EC 4.2.3.5). Catalysed by chorismate synthase: aroC (GO592_14290).

[Further reactions]
  Chorismate => Anthranilate. Chorismate + Ammonia <=> Anthranilate + Pyruvate + H2O (R00985, EC 4.1.3.27). Catalysed by anthranilate synthase component I: GO592_09240.
  Chorismate => Anthranilate. Chorismate + L-Glutamine <=> Anthranilate + Pyruvate + L-Glutamate (R00986, EC 4.1.3.27). Catalysed by anthranilate synthase component I: GO592_09240.
  Indoleglycerol phosphate <=> L-Tryptophan. L-Serine + Indoleglycerol phosphate <=> L-Tryptophan + D-Glyceraldehyde 3-phosphate + H2O (R02722, EC 4.2.1.20). Catalysed by tryptophan synthase alpha chain: GO592_09260; tryptophan synthase beta chain: GO592_27070.
  Prephenate => Phenylpyruvate. Prephenate <=> Phenylpyruvate + H2O + CO2 (R01373, EC 4.2.1.51). Catalysed by prephenate dehydratase: pheA (GO592_29430).
  L-Arogenate => L-Phenylalanine. L-Arogenate <=> L-Phenylalanine + H2O + CO2 (R00691, EC 4.2.1.51). Catalysed by prephenate dehydratase: pheA.
  Indoleglycerol phosphate <=> Indole. Indoleglycerol phosphate <=> Indole + D-Glyceraldehyde 3-phosphate (R02340, EC 4.2.1.20). Catalysed by tryptophan synthase alpha chain: GO592_09260; tryptophan synthase beta chain: GO592_27070.
  Indole => L-Tryptophan. L-Serine + Indole <=> L-Tryptophan + H2O (R00674, EC 4.2.1.20). Catalysed by tryptophan synthase alpha chain: GO592_09260; tryptophan synthase beta chain: GO592_27070.

[Modules complete in this genome]
  Shikimate pathway, phosphoenolpyruvate + erythrose-4P => chorismate (M00022)
